ceramide degradation by alpha-oxidation in [Clostridium] innocuum
Subsystem of I46 (AGStecher/OMM12-Resource), a genome-scale metabolic model of [Clostridium] innocuum. It holds 26 reactions and 1 gene.

1. 2,5-dioxopentanoate:NADP+ 5-oxidoreductase, EC 1.2.1.3, 1.1.1.70
   H2O + NADP + 2,5-Dioxopentanoate <=> 2 H+ + 2-Oxoglutarate + NADPH  (cytosol)
   Genes: QQR27115_1

2. Acetaldehyde:NAD+ oxidoreductase, EC 1.2.1.3, 1.1.1.70
   H2O + NAD + Acetaldehyde => 2 H+ + NADH + Acetate  (cytosol)
   Genes: QQR27115_1

3. 3-aminopropanal:NAD+ oxidoreductase, EC 1.2.1.3, 1.1.1.70
   2 H+ + NADH + beta-Alanine <=> H2O + NAD + 3-Aminopropanal  (cytosol)
   Genes: QQR27115_1

4. Butanoate:CoA ligase (AMP-forming), EC 6.2.1.2
   ATP + CoA + Butyrate => PPi + H+ + AMP + Butyryl-CoA  (cytosol)

5. D-Glyceraldehyde:NAD+ oxidoreductase, EC 1.2.1.3, 1.1.1.70
   H2O + NAD + D-Glyceraldehyde => 2 H+ + NADH + Glycerate  (cytosol)
   Genes: QQR27115_1

6. 4-Aminobutyraldehyde:NAD+ oxidoreductase, EC 1.2.1.3, 1.1.1.70
   H2O + NADP + 4-Aminobutanal => 2 H+ + NADPH + GABA  (cytosol)
   Genes: QQR27115_1

7. 4-aminobutanal:NAD+ 1-oxidoreductase, EC 1.2.1.3, 1.1.1.70
   H2O + NAD + 4-Aminobutanal => 2 H+ + NADH + GABA  (cytosol)
   Genes: QQR27115_1

8. Indole-3-acetaldehyde:NAD+ oxidoreductase, EC 1.2.1.3, 1.1.1.70
   H2O + NAD + Indoleacetaldehyde <=> 2 H+ + NADH + Indoleacetate  (cytosol)
   Genes: QQR27115_1

9. 2-Propyn-1-al:NAD+ oxidoreductase, EC 1.2.1.3, 1.1.1.70
   H2O + NAD + 2-Propyn-1-al <=> 2 H+ + NADH + Propynoate  (cytosol)
   Genes: QQR27115_1

10. D-Glucuronolactone:NAD+ oxidoreductase, EC 1.2.1.3, 1.1.1.70
   2 H2O + NAD + Glucurone => 3 H+ + NADH + D-Glucarate  (cytosol)
   Genes: QQR27115_1

11. 4-Trimethylammoniobutanal:NAD+ 1-oxidoreductase, EC 1.2.1.3, 1.1.1.70
   H2O + NAD + 4-Trimethylammoniobutanal <=> 2 H+ + NADH + gamma-butyrobetaine  (cytosol)
   Genes: QQR27115_1

12. 3,4-Dihydroxyphenylacetaldehyde:NAD+ oxidoreductase, EC 1.2.1.3, 1.1.1.70
   H2O + NAD + Protocatechuatealdehyde <=> 2 H+ + NADH + Homoprotocatechuate  (cytosol)
   Genes: QQR27115_1

13. (S)-Methylmalonate semialdehyde:NAD+ oxidoreductase, EC 1.2.1.3, 1.1.1.70
   H2O + NAD + 3-Oxo-2-methylpropanoate <=> 2 H+ + NADH + Methylmalonate  (cytosol)
   Genes: QQR27115_1

14. Imidazole acetaldehyde:NAD+ oxidoreductase, EC 1.2.1.3, 1.1.1.70
   H2O + NAD + Imidazole acetaldehyde <=> 2 H+ + NADH + 4-Imidazoleacetate  (cytosol)
   Genes: QQR27115_1

15. 3alpha,7alpha-Dihydroxy-5beta-cholestan-26-al:NAD+ oxidoreductase, EC 1.2.1.3, 1.1.1.70
   H2O + NAD + 3alpha,7alpha-Dihydroxy-5beta-cholestan-26-al <=> 2 H+ + NADH + 3alpha,7alpha-Dihydroxy-5beta-cholestanate  (cytosol)
   Genes: QQR27115_1

16. 3,4-Dihydroxymandelaldehyde:NAD+ oxidoreductase, EC 1.2.1.3, 1.1.1.70
   H2O + NAD + 3,4-Dihydroxymandelaldehyde <=> 2 H+ + NADH + Dihydroxymandelic acid  (cytosol)
   Genes: QQR27115_1

17. 3-Methoxy-4-hydroxyphenylglycolaldehyde:NAD+ oxidoreductase, EC 1.2.1.3, 1.1.1.70
   H2O + NAD + 3-Methoxy-4-hydroxyphenylglycolaldehyde <=> 2 H+ + NADH + Vanillylmandelic acid  (cytosol)
   Genes: QQR27115_1

18. 5-Hydroxyindoleacetaldehyde:NAD+ oxidoreductase, EC 1.2.1.3, 1.1.1.70
   H2O + NAD + 5-Hydroxyindoleacetaldehyde <=> 2 H+ + NADH + 5-Hydroxyindoleacetate  (cytosol)
   Genes: QQR27115_1

19. N4-Acetylaminobutanal:NAD+ oxidoreductase, EC 1.2.1.3, 1.1.1.70
   H2O + NAD + N4-Acetylaminobutanal <=> 2 H+ + NADH + 4-Acetamidobutanoate  (cytosol)
   Genes: QQR27115_1

20. Chloroacetaldehyde:NAD+ oxidoreductase, EC 1.2.1.3, 1.1.1.70
   H2O + NAD + 2-Chloroethanal <=> 2 H+ + NADH + Chloroacetic acid  (cytosol)
   Genes: QQR27115_1

21. Aldehyde:NAD+ oxidoreductase, EC 1.2.1.3, 1.1.1.70
   H2O + NAD + Perillaldehyde <=> 2 H+ + NADH + Perillic acid  (cytosol)
   Genes: QQR27115_1

22. 1-octanal dehydrogenase (NAD+), EC 1.2.1.3, 1.1.1.70
   H2O + NAD + octanal <=> 2 H+ + NADH + octanoate  (cytosol)
   Genes: QQR27115_1

23. fatty aldehyde dehydrogenase, EC 1.2.1.3, 1.1.1.70
   H2O + NAD + 1-Octanal <=> 2 H+ + NADH + octanoate  (cytosol)
   Genes: QQR27115_1

24. aldehyde dehydrogenase, putative / antiquitin, putative, EC 1.2.1.3, 1.1.1.70
   H2O + NADP + Acetaldehyde => 2 H+ + NADPH + Acetate  (cytosol)
   Genes: QQR27115_1

25. 3-Butyn-1-al:NAD+ oxidoreductase, EC 1.2.1.3, 1.1.1.70
   H2O + NAD + 3-Butyn-1-al <=> 2 H+ + NADH + 3-Butynoate  (cytosol)
   Genes: QQR27115_1

26. ALDEHYDE DEHYDROGENASE, EC 1.2.1.3, 1.1.1.70
   H2O + NAD + 2-Oxopropanal => 2 H+ + Pyruvate + NADH  (cytosol)
   Genes: QQR27115_1